FNEF8-bin_6_1 (celawson87/reverseEcology), a genome-scale metabolic model of an organism or community that the file does not name: subsystems with one or two reactions
The model file names no subsystems; reactions are grouped by the subsystem or pathway that their identifiers have in BiGG, VMH, KEGG or MetaCyc, so a group may be only a fragment of its pathway.

Biosynthesis of siderophore group nonribosomal peptides
- H2O + Isochorismate => Pyruvate + 2,3-Dihydroxy-2,3-dihydrobenzoate in the cytosol. Isochorismate pyruvate-hydrolase (EC 3.3.2.1), encoded by FNEF8-bin_6_._genome_._CDS_._2422.

Benzoate degradation
- NADP + (S)-3-Hydroxybutyryl-CoA <=> NADPH + H+ + Acetoacetyl-CoA in the cytosol. (S)-3-Hydroxybutanoyl-CoA:NADP+ oxidoreductase (EC 1.1.1.157), encoded by (FNEF8-bin_6_._genome_._CDS_._3179 or FNEF8-bin_6_._genome_._CDS_._4254 or FNEF8-bin_6_._genome_._CDS_._3187) or (FNEF8-bin_6_._genome_._CDS_._3187 or FNEF8-bin_6_._genome_._CDS_._4254 or FNEF8-bin_6_._genome_._CDS_._3179).
- H2O + 3-oxoadipate-enol-lactone => H+ + 3-Oxoadipate in the cytosol. 4-Carboxymethylbut-3-en-4-olide enol-lactonohydrolase (EC 3.1.1.24), encoded by FNEF8-bin_6_._genome_._CDS_._3508.

Flavone and flavonol biosynthesis
- UDP-apiose + Cosmetin <=> UDP + Apiin in the cytosol. UDP apiose apigenin 7 O beta D glucoside 2 O beta D apiofuranosyltransferase (EC 2.4.2.25), encoded by FNEF8-bin_6_._genome_._CDS_._3377.

Limonene and pinene degradation
- H2O + NAD + trans-2-Methyl-5-isopropylhexa-2,5-dienal <=> NADH + 2 H+ + trans-2-Methyl-5-isopropylhexa-2,5-dienoic acid in the cytosol. trans-2-Methyl-5-isopropylhexa-2,5-dienal dehydrogenase (EC 1.2.1.-), encoded by FNEF8-bin_6_._genome_._CDS_._4235.
- H2O + NAD + cis-2-Methyl-5-isopropylhexa-2,5-dienal <=> NADH + 2 H+ + cis-2-Methyl-5-isopropylhexa-2,5-dienoic acid in the cytosol. cis-2-Methyl-5-isopropylhexa-2,5-dienal dehydrogenase (EC 1.2.1.-), encoded by FNEF8-bin_6_._genome_._CDS_._4235.

superpathway of purines degradation in plants
- H2O + H+ + Guanosine <=> NH3 + Xanthosine in the cytosol. Guanosine aminohydrolase (EC 3.5.4.15), encoded by FNEF8-bin_6_._genome_._CDS_._2697.

superpathway of (Kdo)2-lipid A biosynthesis
- D-Arabinose5-phosphate <=> D-Ribulose5-phosphate in the cytosol. D arabinose 5 phosphate aldose ketose isomerase (EC 5.3.1.13), encoded by FNEF8-bin_6_._genome_._CDS_._2851.

(aminomethyl)phosphonate degradation
- H2O + PPi => 2 Phosphate + H+ in the cytosol. diphosphate_phosphohydrolase (EC 3.6.1.1), encoded by FNEF8-bin_6_._genome_._CDS_._2518 or FNEF8-bin_6_._genome_._CDS_._4043.

Lipid A-core biosynthesis (E. coli K-12)
- 2 H+ + kdo2-lipid a + ADP-L-glycero-D-manno-heptose <=> ADP + heptosyl-kdo2-lipidA in the cytosol. heptosyltransferase I (LPS core synthesis) (EC 2.4.-.-), encoded by FNEF8-bin_6_._genome_._CDS_._4614.
- ADP-L-glycero-D-manno-heptose + heptosyl-kdo2-lipidA <=> ADP + heptosyl-heptosyl-kdo2-lipidA in the cytosol. heptosyltransferase II (LPS core synthesis) (EC 2.-.-.-), encoded by FNEF8-bin_6_._genome_._CDS_._2774 or FNEF8-bin_6_._genome_._CDS_._3718.

L-idonate degradation
- NAD + GLCN <=> NADH + H+ + 5-Dehydrogluconate in the cytosol. D-Gluconate:NAD+ 5-oxidoreductase (EC 1.1.1.69), encoded by FNEF8-bin_6_._genome_._CDS_._3086.
- NADP + GLCN <=> NADPH + H+ + 5-Dehydrogluconate in the cytosol. D-Gluconate:NADP+ 5-oxidoreductase (EC 1.1.1.69), encoded by FNEF8-bin_6_._genome_._CDS_._3086.

Taurine and hypotaurine metabolism
- H+ + L-Cysteate <=> CO2 + Taurine in the cytosol. 3 Sulfo L alanine carboxy lyase taurine forming (EC 4.1.1.-, 4.1.1.15, 4.1.1.29), encoded by FNEF8-bin_6_._genome_._CDS_._3996.
- L-Arginine + Taurine <=> Ornithine + Taurocyamine in the cytosol. L-arginine:taurine amidinotransferase (EC 2.1.4.1), encoded by FNEF8-bin_6_._genome_._CDS_._4289 or FNEF8-bin_6_._genome_._CDS_._4683.

Phosphonate and phosphinate metabolism
- CTP + Ciliatine <=> PPi + H+ + CMPciliatine in the cytosol. CTP:ethanolamine-phosphate cytidylyltransferase (EC 2.7.7.14), encoded by FNEF8-bin_6_._genome_._CDS_._3959.
- H2O + Fosfonet <=> Phosphate + Acetate in the cytosol. Phosphonoacetate phosphonohydrolase (EC 3.11.1.2), encoded by FNEF8-bin_6_._genome_._CDS_._4426.

Ascorbate and aldarate metabolism
- D-Mucic acid => H2O + 5-Dehydro-4-deoxy-D-glucarate in the cytosol. galactarate hydro lyase 5 dehydro 4 deoxy D glucarate forming (EC 4.2.1.42), encoded by FNEF8-bin_6_._genome_._CDS_._3418 or FNEF8-bin_6_._genome_._CDS_._4610 or FNEF8-bin_6_._genome_._CDS_._3423.
- 2-Dehydro-3-deoxy-L-pentonate => H2O + 2,5-Dioxopentanoate in the cytosol. 2-Dehydro-3-deoxy-L-arabinonate hydro-lyase (EC 4.2.1.141, 4.2.1.43), encoded by FNEF8-bin_6_._genome_._CDS_._4635 or FNEF8-bin_6_._genome_._CDS_._4661.

pyruvate fermentation to opines
- H2O + NAD + beta-Alanopine <=> NADH + Pyruvate + H+ + beta-Alanine in the cytosol. N D 1 carboxyethyl beta alanine NAD oxidoreductase beta alanine forming (EC 1.5.1.26), encoded by FNEF8-bin_6_._genome_._CDS_._3918.

Carbon fixation pathways in prokaryotes
- (3S)-Citryl-CoA <=> Acetyl-CoA + Oxaloacetate + H+ in the cytosol. 3S citryl CoA oxaloacetate lyase acetyl CoA forming (EC 4.1.3.34), encoded by FNEF8-bin_6_._genome_._CDS_._4259.
- Fumarate + FADH2 => FAD + Succinate + H+ in the cytosol. Succinate:(acceptor) oxidoreductase (EC 1.3.99.1), encoded by FNEF8-bin_6_._genome_._CDS_._4245 or FNEF8-bin_6_._genome_._CDS_._4244 or ((FNEF8-bin_6_._genome_._CDS_._2424 or FNEF8-bin_6_._genome_._CDS_._4242 or FNEF8-bin_6_._genome_._CDS_._3810) and (FNEF8-bin_6_._genome_._CDS_._2423 or FNEF8-bin_6_._genome_._CDS_._3805 or FNEF8-bin_6_._genome_._CDS_._4243)) or FNEF8-bin_6_._genome_._CDS_._10.

Methane metabolism
- H2O + D-fructose-1,6-bisphosphate => Phosphate + D-fructose-6-phosphate in the cytosol. D-Fructose-1,6-bisphosphate 1-phosphohydrolase (EC 3.1.3.11), encoded by FNEF8-bin_6_._genome_._CDS_._4026 or FNEF8-bin_6_._genome_._CDS_._2807.
- D-fructose-1,6-bisphosphate <=> Glycerone-phosphate + Glyceraldehyde3-phosphate in the cytosol. D fructose 1 6 bisphosphate D glyceraldehyde 3 phosphate lyase glycerone phosphate forming (EC 4.1.2.13), encoded by FNEF8-bin_6_._genome_._CDS_._2769.

L-proline biosynthesis II (from arginine)
- H2O + 2 H+ + Citrulline <=> CO2 + NH3 + Ornithine in the cytosol. L-Citrulline N5-carbamoyldihydrolase (EC 3.5.1.20), encoded by FNEF8-bin_6_._genome_._CDS_._4433 or FNEF8-bin_6_._genome_._CDS_._3240.

Steroid biosynthesis
- S-Adenosyl-L-methionine + Cycloartenol <=> S-Adenosyl-homocysteine + H+ + 24-Methylenecycloartanol in the cytosol. rxn07312 (EC 2.1.1.41), encoded by FNEF8-bin_6_._genome_._CDS_._3917.
- S-Adenosyl-L-methionine + Zymosterol <=> S-Adenosyl-homocysteine + H+ + Fecosterol in the cytosol. S-Adenosyl-L-methionine:zymosterol C-methyltransferase (EC 2.1.1.41), encoded by FNEF8-bin_6_._genome_._CDS_._3917.

Cyanoamino acid metabolism
- L-Glutamate + L-3-Cyanoalanine <=> H2O + gamma-Glutamyl-beta-cyanoalanine in the cytosol. (5-Glutamyl)-peptide:amino-acid 5-glutamyltransferase (EC 2.3.2.2), encoded by FNEF8-bin_6_._genome_._CDS_._2790 or FNEF8-bin_6_._genome_._CDS_._4152.
- (Z)-Phenylacetaldehyde oxime <=> H2O + Benzyl cyanide in the cytosol. (Z)-phenylacetaldehyde-oxime hydro-lyase (EC 4.99.1.7), encoded by FNEF8-bin_6_._genome_._CDS_._4735.

citrate lyase activation
- ATP + Dephospho-CoA <=> Adenine + 2'-(5''-triphosphoribosyl)-3'-dephospho-CoA in the cytosol. ATP 3 dephospho CoA 5 triphosphoribosyltransferase (EC 2.4.2.52, 2.7.8.25), encoded by FNEF8-bin_6_._genome_._CDS_._4603.

superpathway of phospholipid biosynthesis I (bacteria)
- Glycerol-3-phosphate + strcoa => CoA + 1-octadecanoyl-sn-glycerol 3-phosphate in the cytosol. acyl CoA sn glycerol 3 phosphate 1 O acyltransferase (EC 2.3.1.15), encoded by FNEF8-bin_6_._genome_._CDS_._4647 and FNEF8-bin_6_._genome_._CDS_._3901.

Clavulanic acid biosynthesis
- L-Arginine + Glyceraldehyde3-phosphate <=> Phosphate + H+ + L-N2-(2-Carboxyethyl)arginine in the cytosol. rxn03762 (EC 2.5.1.66), encoded by FNEF8-bin_6_._genome_._CDS_._2705.

acetyl-CoA fermentation to butanoate II
- NADP + 3-Hydroxybutanoyl-CoA <=> NADPH + 2 H+ + Acetoacetyl-CoA in the cytosol. (S)-3-Hydroxybutanoyl-CoA:NADP+ oxidoreductase (EC 1.1.1.157, 1.1.1.36), encoded by FNEF8-bin_6_._genome_._CDS_._3179 or FNEF8-bin_6_._genome_._CDS_._4254 or FNEF8-bin_6_._genome_._CDS_._3187.

Arachidonic acid metabolism
- 2 GSH + 15(S)-HPETE <=> H2O + Oxidized glutathione + 15(S)-HETE in the cytosol. Glutathione: 15-HPETE oxidoreductase (EC 1.11.1.9), encoded by FNEF8-bin_6_._genome_._CDS_._2932.
- 2 GSH + 5(S)-HPETE <=> H2O + Oxidized glutathione + 5-HETE in the cytosol. Glutathione: 5-HPETE oxidoreductase (EC 1.11.1.9), encoded by FNEF8-bin_6_._genome_._CDS_._2932.

Indole alkaloid biosynthesis
- S-Adenosyl-L-methionine + 16-Methoxy-2,3-dihydro-3-hydroxytabersonine <=> S-Adenosyl-homocysteine + H+ + Deacetoxyvindoline in the cytosol. S Adenosyl L methionine 16 methoxy 2 3 dihydro 3 hydroxytabersonine N methyltransferase (EC 2.1.1.99), encoded by FNEF8-bin_6_._genome_._CDS_._3354.

superpathway of chorismate metabolism
- H2O + GTP => Formate + H+ + 7,8-Dihydroneopterin 3'-triphosphate in the cytosol. GTP 7,8-8,9-dihydrolase (EC 3.5.4.16), encoded by FNEF8-bin_6_._genome_._CDS_._4649 or FNEF8-bin_6_._genome_._CDS_._3292.

Polycyclic aromatic hydrocarbon degradation
- H2O + NAD + 1-Hydroxy-2-naphthaldehyde <=> NADH + 2 H+ + 1-Hydroxy-2-naphthoate in the cytosol. rxn03921 (EC 1.2.1.-), encoded by FNEF8-bin_6_._genome_._CDS_._4235.
- H2O + NAD + o-Formylbenzoic acid <=> NADH + 2 H+ + Phthalate in the cytosol. 2 formylbenzoate NAD oxidoreductase (EC 1.2.1.78), encoded by FNEF8-bin_6_._genome_._CDS_._4235.

Nitrogen metabolism
- H+ + H2CO3 <=> H2O + CO2 in the cytosol. carbonate hydro lyase carbon dioxide forming (EC 4.2.1.1), encoded by FNEF8-bin_6_._genome_._CDS_._3002 or FNEF8-bin_6_._genome_._CDS_._4771.

Galactose metabolism
- UDP-glucose <=> UDP-galactose in the cytosol. UDPglucose 4-epimerase (EC 5.1.3.2), encoded by FNEF8-bin_6_._genome_._CDS_._3485 or FNEF8-bin_6_._genome_._CDS_._4674.
- 2-Dehydro-3-deoxy-D-galactonate 6-phosphate <=> Pyruvate + Glyceraldehyde3-phosphate in the cytosol. 2 dehydro 3 deoxy D galactonate 6 phosphate D glyceraldehyde 3 phosphate lyase pyruvate forming (EC 4.1.2.21, 4.1.2.55), encoded by FNEF8-bin_6_._genome_._CDS_._2967.

rubber biosynthesis
- Isopentenyldiphosphate + Farnesyldiphosphate => PPi + H+ + trans,trans,cis-Geranylgeranyl diphosphate in the cytosol. Farnesyl diphosphate Isopentenyl diphosphate farnesyl cistransferase (EC 2.5.1.-), encoded by FNEF8-bin_6_._genome_._CDS_._3751.

sophoraflavanone G biosynthesis
- DMAPP + Leachianone G <=> PPi + H+ + Sophoraflavanone G in the cytosol. dimethylallyl-diphosphate:leachianone-G 2''-dimethylallyltransferase (EC 2.5.1.71), encoded by FNEF8-bin_6_._genome_._CDS_._3347.

Fluorobenzoate degradation
- GSH + R-CN <=> H+ + HCN + R-S-Glutathione in the cytosol. nitrile glutathione R transferase (EC 1.14.13.50, 2.5.1.18, 2.7.1.59), encoded by FNEF8-bin_6_._genome_._CDS_._2582.

Phenylalanine metabolism
- NAD + (3S)-3-Hydroxyadipyl-CoA <=> NADH + H+ + 3-Oxoadipyl-CoA in the cytosol. (S)-3-hydroxyacyl-CoA:NAD+ oxidoreductase (EC 1.1.1.157, 1.1.1.35), encoded by (FNEF8-bin_6_._genome_._CDS_._4529 or FNEF8-bin_6_._genome_._CDS_._4480) or (FNEF8-bin_6_._genome_._CDS_._4529 or FNEF8-bin_6_._genome_._CDS_._4480).
- 2-Oxoglutarate + L-Phenylalanine <=> L-Glutamate + Phenylpyruvate in the cytosol. L-Phenylalanine:2-oxoglutarate aminotransferase (EC 2.6.1.1, 2.6.1.5, 2.6.1.57), encoded by (FNEF8-bin_6_._genome_._CDS_._3152 and FNEF8-bin_6_._genome_._CDS_._2702) or FNEF8-bin_6_._genome_._CDS_._3831.

Tryptophan metabolism
- H2O + NADP + 5-(2'-Formylethyl)-4,6-dihydroxypicolinate <=> NADPH + 2 H+ + 5-(2'-Carboxyethyl)-4,6-dihydroxypicolinate in the cytosol. rxn03366 (EC 1.2.1.-), encoded by FNEF8-bin_6_._genome_._CDS_._4235.
- H2O + NAD + 5-(2'-Formylethyl)-4,6-dihydroxypicolinate <=> NADH + 2 H+ + 5-(2'-Carboxyethyl)-4,6-dihydroxypicolinate in the cytosol. rxn03365 (EC 1.2.1.-), encoded by FNEF8-bin_6_._genome_._CDS_._4235.

superpathway of phospholipid biosynthesis II (plants)
- CTP + N-Methylethanolamine phosphate <=> PPi + CDP-N-methylethanolamine in the cytosol. CTP:N-methylethanolamine-phosphate cytidylyltransferase (EC 2.7.7.57), encoded by FNEF8-bin_6_._genome_._CDS_._4746.

ATP biosynthesis
- ADP [cytosol] + Phosphate [cytosol] + 4 H+ [extracellular] <=> H2O [cytosol] + ATP [cytosol] + 3 H+ [cytosol]. F1_ATPase (EC 3.6.3.14, 7.1.2.2), encoded by FNEF8-bin_6_._genome_._CDS_._3092 and FNEF8-bin_6_._genome_._CDS_._3096 and FNEF8-bin_6_._genome_._CDS_._702 and FNEF8-bin_6_._genome_._CDS_._3097 and FNEF8-bin_6_._genome_._CDS_._3099 and FNEF8-bin_6_._genome_._CDS_._3100.

adenosylcobalamin biosynthesis II (aerobic)
- S-Adenosyl-L-methionine + UroporphyrinogenIII <=> S-Adenosyl-homocysteine + H+ + Precorrin 1 in the cytosol. S-adenosyl-L-methionine:uroporphyrinogen-III C-methyltransferase (EC 2.1.1.107), encoded by FNEF8-bin_6_._genome_._CDS_._3498.
- S-Adenosyl-L-methionine + Precorrin 1 <=> S-Adenosyl-homocysteine + Precorrin 2 in the cytosol. S-adenosyl-L-methionine:precorrin-1 C-methyltransferase (EC 2.1.1.107), encoded by FNEF8-bin_6_._genome_._CDS_._3498.

D-Alanine metabolism
- L-Alanine <=> D-Alanine in the cytosol. alanine_racemase (EC 5.1.1.1), encoded by FNEF8-bin_6_._genome_._CDS_._4735.

Caprolactam degradation
- H2O + O2 + Cyclohexanamine <=> NH3 + H2O2 + Cyclohexanone in the cytosol. Cyclohexylamine:oxygen oxidoreductase (deaminating) (EC 1.4.3.12), encoded by FNEF8-bin_6_._genome_._CDS_._2555.

Toluene degradation
- NAD + (Hydroxymethylphenyl)succinyl-CoA <=> NADH + H+ + Benzoylsuccinyl-CoA in the cytosol. (3S)-3-Hydroxyacyl-CoA:NAD+ oxidoreductase (EC 1.1.1.35), encoded by FNEF8-bin_6_._genome_._CDS_._4529 or FNEF8-bin_6_._genome_._CDS_._4480.

Carotenoid biosynthesis
- Violaxanthin <=> Neoxanthin in the cytosol. violaxanthin-neoxanthin isomerase (epoxide-opening) (EC 5.3.99.9), encoded by FNEF8-bin_6_._genome_._CDS_._2892.
- 9'-cis-Neoxanthin <=> 9-cis-Violaxanthin in the cytosol. violaxanthin neoxanthin isomerase epoxide opening (EC 5.3.99.9), encoded by FNEF8-bin_6_._genome_._CDS_._2892.

ophiobolin F biosynthesis
- Isopentenyldiphosphate + Geranylgeranyl diphosphate => PPi + H+ + pendp in the cytosol. geranylgeranyl diphosphate isopentenyl diphosphate transtransferase (EC 2.5.1.81), encoded by FNEF8-bin_6_._genome_._CDS_._2577.

Sulfur metabolism
- 3-phosphoadenylylsulfate + trdrd => Adenosine 3-5-bisphosphate + H+ + Sulfite + trdox in the cytosol. adenosine 3 5 bisphosphate sulfite oxidized thioredoxin oxidoreductase 3 phosphoadenosine 5 phosphosulfate forming (EC 1.8.4.8), encoded by FNEF8-bin_6_._genome_._CDS_._3794 and FNEF8-bin_6_._genome_._CDS_._3794.
- 3 H2O + 3 NADP + H2S <=> 3 NADPH + 3 H+ + Sulfite in the cytosol. hydrogen-sulfide:NADP+ oxidoreductase (EC 1.8.1.2, 1.8.2.2), encoded by FNEF8-bin_6_._genome_._CDS_._3500.

enterobacterial common antigen biosynthesis
- UDP-N-acetylglucosamine + Undecaprenylphosphate <=> UMP + Undecaprenyl diphospho N-acetyl-glucosamine in the cytosol. UDP N acetyl D glucosamine undecaprenyl phosphate N acetyl D glucosamine phosphotransferase (EC 2.7.8.33), encoded by FNEF8-bin_6_._genome_._CDS_._4690.

aerobic respiration I (cytochrome c)
- Succinate + Ubiquinone-8 <=> Fumarate + Ubiquinol-8 in the cytosol. fumarate reductase complex ie FRD involved in anaerobic respiration repressed in aerobic respiration (EC 1.3.5.1, 1.3.99.1), encoded by (FNEF8-bin_6_._genome_._CDS_._3805 or FNEF8-bin_6_._genome_._CDS_._2423 or FNEF8-bin_6_._genome_._CDS_._4243) or (FNEF8-bin_6_._genome_._CDS_._4245 and FNEF8-bin_6_._genome_._CDS_._4244 and FNEF8-bin_6_._genome_._CDS_._10) or ((FNEF8-bin_6_._genome_._CDS_._3805 or FNEF8-bin_6_._genome_._CDS_._2423 or FNEF8-bin_6_._genome_._CDS_._4243) and (FNEF8-bin_6_._genome_._CDS_._4242 or FNEF8-bin_6_._genome_._CDS_._3810 or FNEF8-bin_6_._genome_._CDS_._2424)).

Selenocompound metabolism
- H2O + ATP + Selenide <=> Phosphate + AMP + 2 H+ + Selenophosphate in the cytosol. ATP:selenide, water phosphotransferase (EC 2.7.9.3), encoded by FNEF8-bin_6_._genome_._CDS_._3649.

Glycosphingolipid biosynthesis - ganglio series
- CMP-N-acetylneuraminate + GM3 <=> CMP + H+ + GD3 in the cytosol. CMP N acetylneuraminate alpha N acetylneuraminyl 2 3 beta D galactoside alpha 2 8 N acetylneuraminyltransferase (EC 2.4.99.8), encoded by FNEF8-bin_6_._genome_._CDS_._3294.

Retinol metabolism
- NAD + Retinol <=> NADH + H+ + Retinal in the cytosol. Retinol:NAD+ oxidoreductase (EC 1.1.1.1, 1.1.1.105), encoded by FNEF8-bin_6_._genome_._CDS_._3268 or FNEF8-bin_6_._genome_._CDS_._3814 or FNEF8-bin_6_._genome_._CDS_._3273.

Zeatin biosynthesis
- ATP + DMAPP <=> PPi + H+ + Isopentenyl-ATP in the cytosol. 2-Isopentenyl-diphosphate:ATP delta2-isopentenyltransferase (EC 2.5.1.-, 2.5.1.112), encoded by FNEF8-bin_6_._genome_._CDS_._3595.
- ADP + DMAPP <=> PPi + H+ + Isopentenyl-ADP in the cytosol. 2-Isopentenyl-diphosphate:ADP delta2-isopentenyltransferase (EC 2.5.1.-, 2.5.1.112), encoded by FNEF8-bin_6_._genome_._CDS_._3595.

long-chain fatty acid activation
- ATP + CoA + ocdca => PPi + AMP + H+ + strcoa in the cytosol. acyl coenzyme A ligase (EC 6.2.1.3), encoded by FNEF8-bin_6_._genome_._CDS_._4484 or FNEF8-bin_6_._genome_._CDS_._4498 or FNEF8-bin_6_._genome_._CDS_._3977 or FNEF8-bin_6_._genome_._CDS_._4520.
- ATP + CoA + Myristic acid => PPi + AMP + H+ + Myristoyl-CoA in the cytosol. acyl coenzyme A ligase (EC 6.2.1.3), encoded by FNEF8-bin_6_._genome_._CDS_._4484 or FNEF8-bin_6_._genome_._CDS_._3977 or FNEF8-bin_6_._genome_._CDS_._4498 or FNEF8-bin_6_._genome_._CDS_._4520.

L-lysine biosynthesis V
- NADPH + H+ + N2-Acetyl-L-aminoadipyl-delta-phosphate => NADP + Phosphate + N2-Acetyl-L-aminoadipate semialdehyde in the cytosol. rxn04658 (EC 1.2.1.-), encoded by FNEF8-bin_6_._genome_._CDS_._4235.

L-valine degradation I
- FADH2 + Methacrylyl-CoA => FAD + H+ + Isobutyryl-CoA in the cytosol. isobutyryl CoA dehydrogenase (EC 1.3.8.-), encoded by FNEF8-bin_6_._genome_._CDS_._3693.

Sesquiterpenoid and triterpenoid biosynthesis
- Farnesyldiphosphate <=> PPi + H+ + alpha-Farnesene in the cytosol. 2E 6E farnesyl diphosphate lyase 3E 6E alpha farnesene forming (EC 4.2.3.46), encoded by FNEF8-bin_6_._genome_._CDS_._2493.

Glycerolipid metabolism
- NAD + Glycerol <=> NADH + H+ + D-Glyceraldehyde in the cytosol. Glycerol:NAD+ oxidoreductase (EC 1.1.1.-, 1.1.1.1, 1.1.1.21), encoded by FNEF8-bin_6_._genome_._CDS_._3814 or FNEF8-bin_6_._genome_._CDS_._3273 or FNEF8-bin_6_._genome_._CDS_._3268.
- H2O + NAD + D-Glyceraldehyde => NADH + 2 H+ + Glycerate in the cytosol. D-Glyceraldehyde:NAD+ oxidoreductase (EC 1.2.1.3), encoded by FNEF8-bin_6_._genome_._CDS_._4018 or FNEF8-bin_6_._genome_._CDS_._2592.

Atrazine degradation
- H2O + Biuret <=> NH3 + Allophanate in the cytosol. biuret amidohydrolase (EC 3.5.1.84), encoded by FNEF8-bin_6_._genome_._CDS_._4396 or FNEF8-bin_6_._genome_._CDS_._666.

superpathway of cytosolic glycolysis (plants), pyruvate dehydrogenase and TCA cycle
- NAD + CoA + 2-Oxoglutarate <=> NADH + CO2 + Succinyl-CoA in the cytosol. 2 Oxoglutarate dehydrogenase complex (EC 1.2.1.M9, 1.2.4.2, 1.8.1.4), encoded by FNEF8-bin_6_._genome_._CDS_._4437 or FNEF8-bin_6_._genome_._CDS_._4439 or FNEF8-bin_6_._genome_._CDS_._4438.

Drug metabolism - other enzymes
- PRPP + 5-FU <=> PPi + 5-Fluorouridine monophosphate in the cytosol. 5 fluorouridine monophosphate diphosphate phospho alpha D ribosyl transferase (EC 2.4.2.10), encoded by FNEF8-bin_6_._genome_._CDS_._4225.
- H2O + H+ + 5'-Deoxy-5-fluorocytidine <=> NH3 + Doxifluridine in the cytosol. 5'-deoxy-5-fluorocytidine aminohydrolase (EC 3.5.4.5), encoded by FNEF8-bin_6_._genome_._CDS_._4273.

superpathway of histidine, purine, and pyrimidine biosynthesis
- S-Dihydroorotate + Ubiquinone-8 => Orotate + Ubiquinol-8 in the cytosol. S dihydroorotate quinone oxidoreductase (EC 1.3.3.1, 1.3.5.2), encoded by FNEF8-bin_6_._genome_._CDS_._4263.

Tyrosine metabolism
- NAD + 3,4-Dihydroxyphenylethyleneglycol <=> NADH + H+ + 3,4-Dihydroxymandelaldehyde in the cytosol. 3,4-Dihydroxyphenylethyleneglycol:NAD+ oxidoreductase (EC 1.1.1.1), encoded by FNEF8-bin_6_._genome_._CDS_._3814 or FNEF8-bin_6_._genome_._CDS_._3273 or FNEF8-bin_6_._genome_._CDS_._3268.

pyruvate fermentation to ethanol II
- Pyruvate + H+ <=> CO2 + Acetaldehyde in the cytosol. pyruvate carboxy lyase acetaldehyde forming (EC 4.1.1.1), encoded by FNEF8-bin_6_._genome_._CDS_._2762 or FNEF8-bin_6_._genome_._CDS_._2762.

L-cysteine degradation III
- HCN + Mercaptopyruvate <=> Pyruvate + H+ + Thiocyanate in the cytosol. 3-mercaptopyruvate:cyanide sulfurtransferase (EC 2.8.1.2), encoded by FNEF8-bin_6_._genome_._CDS_._2614.

beta-alanine biosynthesis II
- ATP + CoA + Propionate <=> PPi + AMP + H+ + Propionyl-CoA in the cytosol. Propanoate:CoA ligase (AMP-forming) (EC 6.2.1.1, 6.2.1.17), encoded by FNEF8-bin_6_._genome_._CDS_._3603.

2'-deoxymugineic acid phytosiderophore biosynthesis
- 3 S-Adenosyl-L-methionine <=> 4 H+ + 3 5-Methylthioadenosine + Nicotianamine in the cytosol. S adenosyl L methionine S adenosyl L methionine 3 amino 3 carboxypropyltransferase (EC 2.5.1.43), encoded by FNEF8-bin_6_._genome_._CDS_._3779.